210007.7 (emmamglass/PATHGENN): Nicotinate and nicotinamide metabolism
Organism: Streptococcus mutans UA159
15 reactions and 19 genes.
The model file names no subsystems; reactions are grouped by the subsystem or pathway that their identifiers have in BiGG, VMH, KEGG or MetaCyc, so a group may be only a fragment of its pathway.
The model names genes by KEGG entries, such as rop:ROP_27470. These are probably homologs, not this organism's own genes.

1. 2,6-dihydroxypseudooxynicotinehydrolase (rxn07346_c), EC 3.7.1.-, 3.7.1.19
   2,6-Dihydroxypseudooxynicotine + H2O <=> 4-Methylaminobutyrate + 2,6-Dihydroxypyridine + H+  (cytosol)
   Genes: rop:ROP_27470

2. NAD diphosphatase (rxn38181_c), EC 3.6.1.22, 3.6.1.9
   H2O + NAD => AMP + 2 H+ + Nicotinamide ribonucleotide  (cytosol)
   Genes: tbi:Tbis_2968 or smua:SMUFR_0740

3. Nicotinamide ribonucleotide phosphohydrolase (rxn30860_c), EC 3.1.3.5
   H2O + Nicotinamide ribonucleotide <=> N-Ribosylnicotinamide + Phosphate  (cytosol)
   Genes: paee:R70331_06225 or llm:llmg_0192 or bih:BIP78_1623

4. N-Ribosylnicotinamide:orthophosphate ribosyltransferase (rxn01646_c), EC 2.4.2.1
   Phosphate + N-Ribosylnicotinamide <=> H+ + Nicotinamide + Ribose 1-phosphate  (cytosol)
   Genes: smu:SMU_1227 or smu:SMU_1229

5. Nicotinamidase (rxn38280_c), EC 3.5.1.19, 3.5.1.4
   Nicotinamide + H2O <=> NH3 + Niacin  (cytosol)
   Genes: tep:TepRe1_1603 or sace:GIY23_05310

6. Nicotinate Phosphoribosyltransferase (rxn31946_c), EC 2.4.2.11
   Nicotinate ribonucleotide + PPi <=> PRPP + Niacin  (cytosol)
   Genes: smu:SMU_464 or aaxa:NCTC10138_01451

7. Nicotinate D-ribonucleoside:orthophosphate ribosyltransferase (rxn01647_c), EC 2.4.2.1
   Nicotinate D-ribonucleoside + Phosphate <=> H+ + Niacin + Ribose 1-phosphate  (cytosol)
   Genes: smu:SMU_1227 or smu:SMU_1229

8. ATP:N-ribosylnicotinamide 5'-phosphotransferase (rxn01671_c), EC 2.7.1.22
   ATP + N-Ribosylnicotinamide <=> ADP + H+ + Nicotinamide ribonucleotide  (cytosol)
   Genes: smf:Smon_0517

9. Atp:Nicotinamide-Nucleotide Adenylyltransferase, Nucleus (rxn35311_c), EC 2.7.7.1, 2.7.7.18
   ATP + Nicotinamide ribonucleotide <=> NAD + PPi  (cytosol)
   Genes: mul:MUL_3692 or smu:SMU_1799 or scq:SCULI_v1c07160 or smf:Smon_0517

10. Nicotinamide-D-ribonucleotide amidohydrolase (rxn01669_c), EC 3.5.1.42
   H2O + Nicotinamide ribonucleotide <=> NH3 + Nicotinate ribonucleotide  (cytosol)
   Genes: smu:SMU_2086

11. Nicotinate D-ribonucleotide phosphohydrolase (rxn02400_c), EC 3.1.3.5
   H2O + Nicotinate ribonucleotide => Nicotinate D-ribonucleoside + Phosphate  (cytosol)
   Genes: paee:R70331_06225 or llm:llmg_0192 or bih:BIP78_1623

12. Atp:Nicotinamide-Nucleotide Adenylyltransferase, Nucleus (rxn35310_c), EC 2.7.7.1, 2.7.7.18
   ATP + Nicotinate ribonucleotide => PPi + Deamido-NAD  (cytosol)
   Genes: mul:MUL_3692 or smu:SMU_1799 or scq:SCULI_v1c07160 or smf:Smon_0517

13. Nad(+) Synthetase (rxn32216_c), EC 6.3.1.5, 6.3.5.1
   Deamido-NAD + ATP + NH3 => NAD + PPi + AMP + 2 H+  (cytosol)
   Genes: smu:SMU_465

14. Deamino-NAD+ nucleotidohydrolase (rxn02154_c), EC 3.6.1.22, 3.6.1.9
   H2O + Deamido-NAD <=> AMP + 2 H+ + Nicotinate ribonucleotide  (cytosol)
   Genes: tbi:Tbis_2968 or smua:SMUFR_0740

15. Rxnbwi-19.X (rxn38696_c), EC 2.7.1.23
   ATP + NAD <=> NADP + ADP + H+  (cytosol)
   Genes: smu:SMU_1045c

Genes: smu:SMU_465, smu:SMU_464, aaxa:NCTC10138_01451, tep:TepRe1_1603, sace:GIY23_05310, paee:R70331_06225, llm:llmg_0192, bih:BIP78_1623, mul:MUL_3692, smu:SMU_1799, scq:SCULI_v1c07160, smf:Smon_0517, rop:ROP_27470, smu:SMU_2086, tbi:Tbis_2968, smua:SMUFR_0740, smu:SMU_1227, smu:SMU_1229, smu:SMU_1045c